De Novo Triacylglycerol Biosynthesis TG(24:1(15Z)/22:5(4Z,7Z,10Z,13Z,16Z)/22:5(4Z,7Z,10Z,13Z,16Z)) (PW174506)

Organism: Rattus norvegicus
Category: Metabolic
Propagated by homology from PW024918

Description
A triglyceride (TG, triacylglycerol, TAG, or triacylglyceride) is an ester derived from glycerol and three fatty acids. Triglycerides are the main constituents of body fat in humans and other animals, as well as vegetable fat. They are also present in the blood to enable the bidirectional transference of adipose fat and blood glucose from the liver, and are a major component of human skin oils. (Wikipedia) De novo biosynthesis of triglycerides is also known as the phosphatidic acid pathway, and it is mainly associated with the liver and adipose tissue. All membrane-localized enzymes are coloured dark green in the image. First, dihydroxyacetone phosphate (or glycerone phosphate) from glycolysis is used by the cytosolic enzyme glycerol-3-phosphate dehydrogenase [NAD(+)] to synthesize sn-glycerol 3-phosphate. Second, the mitochondrial outer membrane enzyme glycerol-3-phosphate acyltransferase esterifies an acyl-group to the sn-1 position of sn-glycerol 3-phosphate to form 1-acyl-sn-glycerol 3-phosphate (lysophosphatidic acid or LPA). The next three steps are localized to the endoplasmic reticulum membrane. The enzyme 1-acyl-sn-glycerol-3-phosphate acyltransferase converts LPA into phosphatidic acid (1,2-diacyl-sn-glycerol 3-phosphate) by esterifying an acyl-group to the sn-2 position of the glycerol backbone. Next, magnesium-dependent phosphatidate phosphatase catalyzes the conversion of phosphatidic acid into diacylglycerol. Last, the enzyme diacylglycerol O-acyltransferase synthesizes triacylglycerol from diacylglycerol and a fatty acyl-CoA.

Proteins
Glycerol-3-phosphate dehydrogenase [NAD(+)], cytoplasmic (Gpd1, Q5I0F4)

Metabolites
Coenzyme A; DG(24:1(15Z)/22:5(4Z,7Z,10Z,13Z,16Z)/0:0); Dihydroxyacetone phosphate; Glycerol 3-phosphate; Hydrogen Ion; LysoPA(24:1(15Z)/0:0); NAD; NADH; Nervonoyl-CoA; Osbondoyl-CoA; PA(24:1(15Z)/22:5(4Z,7Z,10Z,13Z,16Z)); Phosphate; TG(24:1(15Z)/22:5(4Z,7Z,10Z,13Z,16Z)/22:5(4Z,7Z,10Z,13Z,16Z)); Water

Reactions among these elements
1. Dihydroxyacetone phosphate + NADH => Glycerol 3-phosphate + NAD; catalyst: Glycerol-3-phosphate dehydrogenase [NAD(+)], cytoplasmic
2. Nervonoyl-CoA + Glycerol 3-phosphate => Coenzyme A + LysoPA(24:1(15Z)/0:0); catalyst: Glycerol-3-phosphate acyltransferase (Gpat2)
3. LysoPA(24:1(15Z)/0:0) + Osbondoyl-CoA => Coenzyme A + PA(24:1(15Z)/22:5(4Z,7Z,10Z,13Z,16Z)); catalyst: 1-Acyl-sn-glycerol-3-phosphate acyltransferase
4. PA(24:1(15Z)/22:5(4Z,7Z,10Z,13Z,16Z)) + Water => DG(24:1(15Z)/22:5(4Z,7Z,10Z,13Z,16Z)/0:0) + Phosphate; catalyst: Phosphatidate phosphatase
5. DG(24:1(15Z)/22:5(4Z,7Z,10Z,13Z,16Z)/0:0) + Osbondoyl-CoA => TG(24:1(15Z)/22:5(4Z,7Z,10Z,13Z,16Z)/22:5(4Z,7Z,10Z,13Z,16Z)) + Coenzyme A; catalyst: Diacylglycerol O-acyltransferase